Organism: Bos taurus
Category: Metabolic
Propagated by homology from PW038214

## Summary
A triglyceride (TG, triacylglycerol, TAG, or triacylglyceride) is an ester derived from glycerol and three fatty acids. Triglycerides are the main constituents of body fat in humans and other animals, as well as vegetable fat. They are also present in the blood to enable the bidirectional transference of adipose fat and blood glucose from the liver, and are a major component of human skin oils. (Wikipedia) De novo biosynthesis of triglycerides is also known as the phosphatidic acid pathway, and it is mainly associated with the liver and adipose tissue. All membrane-localized enzymes are coloured dark green in the image. First, dihydroxyacetone phosphate (or glycerone phosphate) from glycolysis is used by the cytosolic enzyme glycerol-3-phosphate dehydrogenase [NAD(+)] to synthesize sn-glycerol 3-phosphate. Second, the mitochondrial outer membrane enzyme glycerol-3-phosphate acyltransferase esterifies an acyl-group to the sn-1 position of sn-glycerol 3-phosphate to form 1-acyl-sn-glycerol 3-phosphate (lysophosphatidic acid or LPA). The next three steps are localized to the endoplasmic reticulum membrane. The enzyme 1-acyl-sn-glycerol-3-phosphate acyltransferase converts LPA into phosphatidic acid (1,2-diacyl-sn-glycerol 3-phosphate) by esterifying an acyl-group to the sn-2 position of the glycerol backbone. Next, magnesium-dependent phosphatidate phosphatase catalyzes the conversion of phosphatidic acid into diacylglycerol. Last, the enzyme diacylglycerol O-acyltransferase synthesizes triacylglycerol from diacylglycerol and a fatty acyl-CoA.

## Reactions among these elements
1. Dihydroxyacetone phosphate + NADH => Glycerol 3-phosphate + NAD; enzyme: Glycerol-3-phosphate dehydrogenase [NAD(+)], cytoplasmic (GPD1)
2. Octanoyl-CoA + Glycerol 3-phosphate => Coenzyme A + LysoPA(8:0/0:0); enzyme: Glycerol-3-phosphate acyltransferase (GNPAT)
3. LysoPA(8:0/0:0) + Eicosanoyl-CoA => Coenzyme A + PA(8:0/20:0); enzyme: 1-Acyl-sn-glycerol-3-phosphate acyltransferase
4. PA(8:0/20:0) + Water => DG(8:0/20:0/0:0) + Phosphate; enzyme: Phosphatidate phosphatase
5. DG(8:0/20:0/0:0) + Isotetradecanoyl-CoA => TG(8:0/20:0/i-14:0) + Coenzyme A; enzyme: Diacylglycerol O-acyltransferase

## Proteins
Glycerol-3-phosphate dehydrogenase [NAD(+)], cytoplasmic (GPD1, Q5EA88)

## Metabolites
Coenzyme A; DG(8:0/20:0/0:0); Dihydroxyacetone phosphate; Eicosanoyl-CoA; Glycerol 3-phosphate; Hydrogen Ion; Isotetradecanoyl-CoA; LysoPA(8:0/0:0); NAD; NADH; Octanoyl-CoA; PA(8:0/20:0); Phosphate; TG(8:0/20:0/i-14:0); Water

Pathway: De Novo Triacylglycerol Biosynthesis TG(8:0/20:0/i-14:0) (PW163731)